Nucleotide metabolism - Methylorubrum zatmanii
KEGG pathway mza01232
Organism: Methylorubrum zatmanii (Prokaryotes > Bacteria > Alphaproteobacteria > Methylorubrum)
Derived from the reference map by orthology, which does not show that the pathway is active here.
Class: Pathway map

[Guanine ribonucleotide biosynthesis, IMP => GDP,GTP (module M00050, complete in this genome)]
Step 1: IMP => Xanthosine 5'-phosphate. IMP + NAD+ + H2O <=> Xanthosine 5'-phosphate + NADH + H+ (R01130, EC 1.1.1.205). Catalysed by IMP dehydrogenase: B2G69_22265.
Step 2: Xanthosine 5'-phosphate => GMP. ATP + Xanthosine 5'-phosphate + Ammonia <=> AMP + Diphosphate + GMP (R01230, EC 6.3.5.2). Catalysed by GMP synthase (glutamine-hydrolysing): B2G69_22220, B2G69_24745. Alternatively: ATP + Xanthosine 5'-phosphate + L-Glutamine + H2O <=> AMP + Diphosphate + GMP + L-Glutamate (R01231, EC 6.3.5.2). Catalysed by GMP synthase (glutamine-hydrolysing): B2G69_22220, B2G69_24745.
Step 3: GMP <=> GDP. ATP + GMP <=> ADP + GDP (R00332, EC 2.7.4.8). Catalysed by guanylate kinase: B2G69_17460.
Step 4: GDP <=> GTP. ATP + GDP <=> ADP + GTP (R00330, EC 2.7.4.6). Catalysed by nucleoside-diphosphate kinase: B2G69_17515.

[Pyrimidine ribonucleotide biosynthesis, UMP => UDP/UTP,CDP/CTP (module M00052, complete in this genome)]
Step 1: UMP <=> UDP. ATP + UMP <=> ADP + UDP (R00158, EC 2.7.4.22). Catalysed by uridylate kinase: B2G69_17830.
Step 2: UDP <=> UTP. ATP + UDP <=> ADP + UTP (R00156, EC 2.7.4.6). Catalysed by nucleoside-diphosphate kinase: B2G69_17515.
Step 3: UTP => CTP. ATP + UTP + Ammonia <=> ADP + Orthophosphate + CTP (R00571, EC 6.3.4.2). Catalysed by CTP synthase: B2G69_05275. Alternatively: ATP + UTP + L-Glutamine + H2O <=> ADP + Orthophosphate + CTP + L-Glutamate (R00573, EC 6.3.4.2). Catalysed by CTP synthase: B2G69_05275.
Step 4: CTP <=> CDP. ATP + CDP <=> ADP + CTP (R00570, EC 2.7.4.6). Catalysed by nucleoside-diphosphate kinase: B2G69_17515.

[Adenine ribonucleotide degradation, AMP => Urate (module M00958, complete in this genome)]
Step 1: AMP => IMP. Reaction R00181. No gene is listed for this step.
Step 2: IMP => Inosine. IMP + H2O <=> Inosine + Orthophosphate (R01126, EC 3.1.3.5). Catalysed by 5'/3'-nucleotidase: B2G69_03110; 5'-nucleotidase / UDP-sugar diphosphatase: B2G69_15005.
Step 3: From the substrate of step 1: AMP => Adenosine. AMP + H2O <=> Adenosine + Orthophosphate (R00183, EC 3.1.3.5). Catalysed by 5'/3'-nucleotidase: B2G69_03110; 5'-nucleotidase / UDP-sugar diphosphatase: B2G69_15005.
Step 4: Adenosine => Inosine. Adenosine + H2O <=> Inosine + Ammonia (R01560, EC 3.5.4.4). Catalysed by purine-nucleoside/S-methyl-5'-thioadenosine phosphorylase / adenosine deaminase: B2G69_21980.
Step 5: Inosine <=> Hypoxanthine. Inosine + Orthophosphate <=> Hypoxanthine + alpha-D-Ribose 1-phosphate (R01863, EC 2.4.2.1). Catalysed by purine-nucleoside phosphorylase: B2G69_22395; purine-nucleoside/S-methyl-5'-thioadenosine phosphorylase / adenosine deaminase: B2G69_21980.
Step 6: Hypoxanthine => Xanthine. Hypoxanthine + NAD+ + H2O <=> Xanthine + NADH + H+ (R01768, EC 1.17.1.4). Catalysed by xanthine dehydrogenase YagR molybdenum-binding subunit: B2G69_00245, B2G69_11170, B2G69_21640; xanthine dehydrogenase YagS FAD-binding subunit: B2G69_00240, B2G69_11165, B2G69_21635; xanthine dehydrogenase YagT iron-sulfur-binding subunit: B2G69_00235, B2G69_11160, B2G69_21630.
Step 7: Xanthine => Urate. Xanthine + NAD+ + H2O <=> Urate + NADH + H+ (R02103, EC 1.17.1.4). Catalysed by xanthine dehydrogenase YagR molybdenum-binding subunit: B2G69_00245, B2G69_11170, B2G69_21640; xanthine dehydrogenase YagS FAD-binding subunit: B2G69_00240, B2G69_11165, B2G69_21635; xanthine dehydrogenase YagT iron-sulfur-binding subunit: B2G69_00235, B2G69_11160, B2G69_21630.

[Adenine ribonucleotide biosynthesis, IMP => ADP,ATP (module M00049, complete in this genome)]
Step 1: IMP => N6-(1,2-Dicarboxyethyl)-AMP. GTP + IMP + L-Aspartate <=> GDP + Orthophosphate + N6-(1,2-Dicarboxyethyl)-AMP (R01135, EC 6.3.4.4). Catalysed by adenylosuccinate synthase: B2G69_11975.
Step 2: N6-(1,2-Dicarboxyethyl)-AMP => AMP. N6-(1,2-Dicarboxyethyl)-AMP <=> Fumarate + AMP (R01083, EC 4.3.2.2). Catalysed by adenylosuccinate lyase: B2G69_11960.
Step 3: AMP <=> ADP. ATP + AMP <=> 2 ADP (R00127, EC 2.7.4.3). Catalysed by adenylate kinase: B2G69_18515.
Step 4: ADP <=> ATP. ATP + NDP <=> ADP + Nucleoside triphosphate (R00331, EC 2.7.4.6). Catalysed by nucleoside-diphosphate kinase: B2G69_17515.

[Guanine ribonucleotide degradation, GMP => Urate (module M00959, complete in this genome)]
Step 1: GMP => Guanosine. GMP + H2O <=> Guanosine + Orthophosphate (R01227, EC 3.1.3.5). Catalysed by 5'/3'-nucleotidase: B2G69_03110; 5'-nucleotidase / UDP-sugar diphosphatase: B2G69_15005.
Step 2: Guanosine <=> Guanine. Guanosine + Orthophosphate <=> Guanine + alpha-D-Ribose 1-phosphate (R02147, EC 2.4.2.1). Catalysed by purine-nucleoside phosphorylase: B2G69_22395; purine-nucleoside/S-methyl-5'-thioadenosine phosphorylase / adenosine deaminase: B2G69_21980.
Step 3: Guanine => Xanthine. Guanine + H2O <=> Xanthine + Ammonia (R01676, EC 3.5.4.3). Catalysed by guanine deaminase: B2G69_16305, B2G69_23240.
Step 4: Xanthine => Urate. Reaction R02103 (B2G69_00245, B2G69_11170, B2G69_21640, B2G69_00240, B2G69_11165, B2G69_21635, B2G69_00235, B2G69_11160, B2G69_21630), as in step 7 of module M00958.

[Deoxyribonucleotide biosynthesis, ADP/GDP/CDP/UDP => dATP/dGTP/dCTP/dUTP (module M00053, partly present)]
Step 1: ADP => dADP. dADP + Thioredoxin disulfide + H2O <=> Thioredoxin + ADP (R02017, EC 1.17.4.1). Catalysed by ribonucleoside-diphosphate reductase alpha chain: B2G69_12460.
Step 2: dADP <=> dATP. ATP + dADP <=> ADP + dATP (R01137, EC 2.7.4.6). Catalysed by nucleoside-diphosphate kinase: B2G69_17515.
Step 3: New starting compound: GDP => dGDP. dGDP + Thioredoxin disulfide + H2O <=> GDP + Thioredoxin (R02019, EC 1.17.4.1). Catalysed by ribonucleoside-diphosphate reductase alpha chain: B2G69_12460.
Step 4: dGDP <=> dGTP. ATP + dGDP <=> ADP + dGTP (R01857, EC 2.7.4.6). Catalysed by nucleoside-diphosphate kinase: B2G69_17515.
Step 5: New starting compound: CDP => dCDP. dCDP + Thioredoxin disulfide + H2O <=> Thioredoxin + CDP (R02024, EC 1.17.4.1). Catalysed by ribonucleoside-diphosphate reductase alpha chain: B2G69_12460.
Step 6: dCDP <=> dCTP. ATP + dCDP <=> ADP + dCTP (R02326, EC 2.7.4.6). Catalysed by nucleoside-diphosphate kinase: B2G69_17515.
Step 7: New starting compound: UDP <=> dUDP. dUDP + Thioredoxin disulfide + H2O <=> Thioredoxin + UDP (R02018, EC 1.17.4.1). Catalysed by ribonucleoside-diphosphate reductase alpha chain: B2G69_12460.
Step 8: dUDP <=> dUTP. ATP + dUDP <=> ADP + dUTP (R02331, EC 2.7.4.6). Catalysed by nucleoside-diphosphate kinase: B2G69_17515.

[Pyrimidine deoxyribonucleotide biosynthesis, UDP => dTTP (module M00938, partly present)]
Step 1: UDP <=> dUDP. Reaction R02018 (B2G69_12460), as in step 7 of module M00053.
Step 2: dUDP <=> dUTP. Reaction R02331 (B2G69_17515), as in step 8 of module M00053.
Step 3: dUTP => dUMP. dUTP + H2O <=> dUMP + Diphosphate (R02100, EC 3.6.1.23). Catalysed by dUTP diphosphatase: B2G69_15260.
Step 4: dUMP => dTMP. dUMP + 5,10-Methylenetetrahydrofolate <=> Dihydrofolate + dTMP (R02101, EC 2.1.1.45). Catalysed by thymidylate synthase: B2G69_20830.
Step 5: dTMP => dTDP. ATP + dTMP <=> ADP + dTDP (R02094, EC 2.7.4.9). Catalysed by dTMP kinase: B2G69_02880.
Step 6: dTDP <=> dTTP. ATP + dTDP <=> ADP + dTTP (R02093, EC 2.7.4.6). Catalysed by nucleoside-diphosphate kinase: B2G69_17515.

[Further reactions]
AMP => Adenine. AMP + H2O <=> Adenine + D-Ribose 5-phosphate (R00182, EC 3.2.2.4). Catalysed by AMP nucleosidase: B2G69_10305.
Adenine <=> AMP. AMP + Diphosphate <=> Adenine + 5-Phospho-alpha-D-ribose 1-diphosphate (R00190, EC 2.4.2.7). Catalysed by adenine phosphoribosyltransferase: B2G69_09765.
Adenine => Hypoxanthine. Adenine + H2O <=> Hypoxanthine + Ammonia (R01244, EC 3.5.4.2). Catalysed by adenine deaminase: B2G69_24715.
Hypoxanthine => IMP. IMP + Diphosphate <=> Hypoxanthine + 5-Phospho-alpha-D-ribose 1-diphosphate (R01132, EC 2.4.2.8). Catalysed by hypoxanthine phosphoribosyltransferase: B2G69_21870.
dGTP => Deoxyguanosine. dGTP + H2O <=> Deoxyguanosine + Triphosphate (R01856, EC 3.1.5.1). Catalysed by dGTPase: B2G69_24525.
dGMP => Deoxyguanosine. dGMP + H2O <=> Deoxyguanosine + Orthophosphate (R01968, EC 3.1.3.5, 3.1.3.89). Catalysed by 5'/3'-nucleotidase: B2G69_03110; 5'-nucleotidase: B2G69_03465; 5'-nucleotidase / UDP-sugar diphosphatase: B2G69_15005.
Deoxyguanosine <=> Guanine. Deoxyguanosine + Orthophosphate <=> Guanine + 2-Deoxy-D-ribose 1-phosphate (R01969, EC 2.4.2.1). Catalysed by purine-nucleoside phosphorylase: B2G69_22395.
Guanine => GMP. GMP + Diphosphate <=> Guanine + 5-Phospho-alpha-D-ribose 1-diphosphate (R01229, EC 2.4.2.8). Catalysed by hypoxanthine phosphoribosyltransferase: B2G69_21870.
dGMP <=> dGDP. ATP + dGMP <=> ADP + dGDP (R02090, EC 2.7.4.8). Catalysed by guanylate kinase: B2G69_17460.
Cytosine => Uracil. Cytosine + H2O <=> Uracil + Ammonia (R00974, EC 3.5.4.1). Catalysed by cytosine/creatinine deaminase: B2G69_16285.
Uracil => UMP. UMP + Diphosphate <=> Uracil + 5-Phospho-alpha-D-ribose 1-diphosphate (R00966, EC 2.4.2.9). Catalysed by uracil phosphoribosyltransferase: B2G69_15380.
UMP => Uridine. UMP + H2O <=> Uridine + Orthophosphate (R00963, EC 3.1.3.5). Catalysed by 5'/3'-nucleotidase: B2G69_03110; 5'-nucleotidase / UDP-sugar diphosphatase: B2G69_15005.
CMP => Cytidine. CMP + H2O <=> Cytidine + Orthophosphate (R00511, EC 3.1.3.5). Catalysed by 5'/3'-nucleotidase: B2G69_03110; 5'-nucleotidase / UDP-sugar diphosphatase: B2G69_15005.
CMP <=> CDP. ATP + CMP <=> ADP + CDP (R00512, EC 2.7.4.25). Catalysed by CMP/dCMP kinase: B2G69_18100.
Cytidine => Uridine. Cytidine + H2O <=> Uridine + Ammonia (R01878, EC 3.5.4.5). Catalysed by cytidine deaminase: B2G69_22400.
dUMP => dUDP. ATP + dUMP <=> ADP + dUDP (R02098, EC 2.7.4.9). Catalysed by dTMP kinase: B2G69_02880.
dUMP => Deoxyuridine. dUMP + H2O <=> Deoxyuridine + Orthophosphate (R02102, EC 3.1.3.5, 3.1.3.89). Catalysed by 5'/3'-nucleotidase: B2G69_03110; 5'-nucleotidase: B2G69_03465; 5'-nucleotidase / UDP-sugar diphosphatase: B2G69_15005.
dCMP => Deoxycytidine. dCMP + H2O <=> Deoxycytidine + Orthophosphate (R01664, EC 3.1.3.5, 3.1.3.89). Catalysed by 5'/3'-nucleotidase: B2G69_03110; 5'-nucleotidase: B2G69_03465; 5'-nucleotidase / UDP-sugar diphosphatase: B2G69_15005.
dCMP <=> dCDP. ATP + dCMP <=> ADP + dCDP (R01665, EC 2.7.4.25). Catalysed by CMP/dCMP kinase: B2G69_18100.
Deoxycytidine => Deoxyuridine. Deoxycytidine + H2O <=> Deoxyuridine + Ammonia (R02485, EC 3.5.4.5). Catalysed by cytidine deaminase: B2G69_22400.
dCTP => dUTP. dCTP + H2O <=> dUTP + Ammonia (R02325, EC 3.5.4.13). Catalysed by dCTP deaminase: B2G69_09090.
dTMP => Thymidine. dTMP + H2O <=> Thymidine + Orthophosphate (R01569, EC 3.1.3.5, 3.1.3.89). Catalysed by 5'/3'-nucleotidase: B2G69_03110; 5'-nucleotidase: B2G69_03465; 5'-nucleotidase / UDP-sugar diphosphatase: B2G69_15005.
Thymidine <=> Thymine. Thymidine + Orthophosphate <=> Thymine + 2-Deoxy-D-ribose 1-phosphate (R01570, EC 2.4.2.4). Catalysed by thymidine phosphorylase: B2G69_22385.
dTTP => dTMP. dTTP + H2O <=> dTMP + Diphosphate (R11323, EC 3.6.1.9, 3.6.1.-). Catalysed by nucleoside triphosphate diphosphatase: B2G69_01460; nucleoside triphosphate pyrophosphatase: B2G69_15090, B2G69_20580.
Adenosine <=> Adenine. Adenosine + Orthophosphate <=> Adenine + alpha-D-Ribose 1-phosphate (R01561, EC 2.4.2.1). Catalysed by purine-nucleoside phosphorylase: B2G69_22395; purine-nucleoside/S-methyl-5'-thioadenosine phosphorylase / adenosine deaminase: B2G69_21980.
Xanthine => Xanthosine 5'-phosphate. Xanthosine 5'-phosphate + Diphosphate <=> Xanthine + 5-Phospho-alpha-D-ribose 1-diphosphate (R02142, EC 2.4.2.8). Catalysed by hypoxanthine phosphoribosyltransferase: B2G69_21870.
Xanthosine 5'-phosphate => Xanthosine. Xanthosine 5'-phosphate + H2O <=> Xanthosine + Orthophosphate (R02719, EC 3.1.3.5). Catalysed by 5'/3'-nucleotidase: B2G69_03110; 5'-nucleotidase / UDP-sugar diphosphatase: B2G69_15005.
Xanthosine <=> Xanthine. Xanthosine + Orthophosphate <=> Xanthine + alpha-D-Ribose 1-phosphate (R02297, EC 2.4.2.1). Catalysed by purine-nucleoside phosphorylase: B2G69_22395.
ATP => AMP. ATP + H2O <=> AMP + Diphosphate (R00087, EC 3.6.1.9). Catalysed by nucleoside triphosphate diphosphatase: B2G69_01460.
GTP => GMP. GTP + H2O <=> GMP + Diphosphate (R00426, EC 3.6.1.9). Catalysed by nucleoside triphosphate diphosphatase: B2G69_01460.
UTP => UMP. UTP + H2O <=> UMP + Diphosphate (R00662, EC 3.6.1.9, 3.6.1.-). Catalysed by nucleoside triphosphate diphosphatase: B2G69_01460; nucleoside triphosphate pyrophosphatase: B2G69_15090, B2G69_20580.
CTP => CMP. CTP + H2O <=> CMP + Diphosphate (R00515, EC 3.6.1.9, 3.6.1.-). Catalysed by nucleoside triphosphate diphosphatase: B2G69_01460; nucleoside triphosphate pyrophosphatase: B2G69_15090, B2G69_20580.
XTP => Xanthosine 5'-phosphate. XTP + H2O <=> Xanthosine 5'-phosphate + Diphosphate (R02720, EC 3.6.1.66). Catalysed by XTP/dITP diphosphohydrolase: B2G69_09250.
dIDP <=> dITP. ATP + dIDP <=> ADP + dITP (R03530, EC 2.7.4.6). Catalysed by nucleoside-diphosphate kinase: B2G69_17515.
dITP => 2'-Deoxyinosine 5'-phosphate. dITP + H2O <=> 2'-Deoxyinosine 5'-phosphate + Diphosphate (R03531, EC 3.6.1.66). Catalysed by XTP/dITP diphosphohydrolase: B2G69_09250.
2'-Deoxyinosine 5'-phosphate => Deoxyinosine. 2'-Deoxyinosine 5'-phosphate + H2O <=> Deoxyinosine + Orthophosphate (R12958, EC 3.1.3.5, 3.1.3.89). Catalysed by 5'/3'-nucleotidase: B2G69_03110; 5'-nucleotidase: B2G69_03465; 5'-nucleotidase / UDP-sugar diphosphatase: B2G69_15005.
Deoxyinosine <=> Hypoxanthine. Deoxyinosine + Orthophosphate <=> Hypoxanthine + 2-Deoxy-D-ribose 1-phosphate (R02748, EC 2.4.2.1). Catalysed by purine-nucleoside phosphorylase: B2G69_22395.
IDP <=> ITP. ATP + IDP <=> ADP + ITP (R00722, EC 2.7.4.6). Catalysed by nucleoside-diphosphate kinase: B2G69_17515.
dAMP <=> dADP. ATP + dAMP <=> ADP + dADP (R01547, EC 2.7.4.3). Catalysed by adenylate kinase: B2G69_18515.
dAMP => Deoxyadenosine. dAMP + H2O <=> Deoxyadenosine + Orthophosphate (R02088, EC 3.1.3.5, 3.1.3.89). Catalysed by 5'/3'-nucleotidase: B2G69_03110; 5'-nucleotidase: B2G69_03465; 5'-nucleotidase / UDP-sugar diphosphatase: B2G69_15005.
Deoxyadenosine <=> Adenine. Deoxyadenosine + Orthophosphate <=> Adenine + 2-Deoxy-D-ribose 1-phosphate (R02557, EC 2.4.2.1). Catalysed by purine-nucleoside phosphorylase: B2G69_22395.

[Modules complete in this genome]
Adenine ribonucleotide biosynthesis, IMP => ADP,ATP (M00049)
Guanine ribonucleotide biosynthesis, IMP => GDP,GTP (M00050)
Pyrimidine ribonucleotide biosynthesis, UMP => UDP/UTP,CDP/CTP (M00052)
Guanine ribonucleotide degradation, GMP => Urate (M00959)
Adenine ribonucleotide degradation, AMP => Urate (M00958)
